One subsystem of 1235790.0 (lanl/friendlyNets), a genome-scale metabolic model of Eubacterium sp. 14-2: 14 reactions and 8 genes.
The model file names no subsystems; reactions are grouped by the subsystem or pathway that their identifiers have in BiGG, VMH, KEGG or MetaCyc, so a group may be only a fragment of its pathway.

1. 1-Deoxy-D-xylulose-5-phosphate isomeroreductase, EC 1.1.1.267
   2-C-methyl-D-erythritol4-phosphate + NADP <=> 1-deoxy-D-xylulose5-phosphate + NADPH + H+  (cytosol)
   Genes: EOT27807.1

2. CTP: 2-C-Methyl-D-erythritol 4-phosphate cytidylyltransferase, EC 2.7.7.60
   CTP + 2-C-methyl-D-erythritol4-phosphate => PPi + 4--cytidine5-diphospho-2-C-methyl-D-erythritol  (cytosol)
   Genes: EOT28425.1

3. ATP:4-(Cytidine 5'-diphospho)-2-C-methyl-D-erythritol 2-phosphotransferase, EC 2.7.1.148
   4--cytidine5-diphospho-2-C-methyl-D-erythritol + ATP => ADP + H+ + 2-phospho-4--cytidine5-diphospho-2-C-methyl-D-erythritol  (cytosol)
   Genes: EOT24503.1

4. 2-Phospho-4-(cytidine 5'-diphospho)-2-C-methyl-D-erythritol CMP-lyase (cyclizing), EC 4.6.1.12
   2-phospho-4--cytidine5-diphospho-2-C-methyl-D-erythritol <=> 2-C-methyl-D-erythritol2-4-cyclodiphosphate + CMP  (cytosol)
   Genes: EOT27088.1

5. (E)-4-hydroxy-3-methylbut-2-en-1-yl-diphosphate:oxidized ferredoxinoxidoreductase (hydrating), EC 1.17.7.1
   2 H+ + 2-C-methyl-D-erythritol2-4-cyclodiphosphate + 2 Reducedferredoxin => H2O + 1-Hydroxy-2-methyl-2-butenyl 4-diphosphate + 2 Oxidizedferredoxin  (cytosol)

6. 1-hydroxy-2-methyl-2-(E)-butenyl 4-diphosphate reductase (dmpp), EC 1.17.1.2
   1-Hydroxy-2-methyl-2-butenyl 4-diphosphate + NADH + H+ => H2O + NAD + DMAPP  (cytosol)
   Genes: EOT27215.1

7. Isopentenyl-diphosphate delta3-delta2-isomerase, EC 5.3.3.2
   Isopentenyldiphosphate <=> DMAPP  (cytosol)
   Genes: EOT22672.1

8. Dimethylallyl-diphosphate:isopentenyl-diphosphate, EC 2.5.1.1
   Isopentenyldiphosphate + DMAPP => PPi + H+ + Geranyldiphosphate  (cytosol)

9. Geranyl-diphosphate:isopentenyl-diphosphate geranyltrans-transferase, EC 2.5.1.10
   Geranyldiphosphate + Isopentenyldiphosphate => PPi + H+ + Farnesyldiphosphate  (cytosol)
   Genes: EOT21657.1

10. (2E,6E)-farnesyl-diphosphate:isopentenyl-diphosphate farnesyltranstransferase (adding 4 isopentenyl units), EC 2.5.1.30
   4 Isopentenyldiphosphate + Farnesyldiphosphate => 4 PPi + 4 H+ + all-trans-Heptaprenyl diphosphate  (cytosol)
   Genes: EOT23381.1

11. isopentenyl-diphosphate:NAD(P)+ oxidoreductase, EC 1.17.1.2
   NADPH + H+ + 1-Hydroxy-2-methyl-2-butenyl 4-diphosphate => H2O + NADP + Isopentenyldiphosphate  (cytosol)
   Genes: EOT27215.1

12. (2E,6E)-farnesyl-diphosphate:isopentenyl-diphosphate cistransferase (adding 8 isopentenyl units), EC 2.5.1.31
   7 Isopentenyldiphosphate + trans,trans,cis-Geranylgeranyl diphosphate => 7 PPi + 7 H+ + Bactoprenyl diphosphate  (cytosol)

13. S-Adenosyl-L-methionine:protein-C-terminal-S-farnesyl-L-cysteine O-methyltransferase, EC 2.1.1.100
   Protein C-terminal S-farnesyl-L-cysteine methyl ester + S-Adenosyl-homocysteine => Protein C-terminal S-farnesyl-L-cysteine + S-Adenosyl-L-methionine  (cytosol)

14. prenylcycteine methylesterase, EC 3.1.1.-
   H+ + Methanol + Protein C-terminal S-farnesyl-L-cysteine => H2O + Protein C-terminal S-farnesyl-L-cysteine methyl ester  (cytosol)

Subsystem: Terpenoid backbone biosynthesis